One subsystem of m9-EX_ac_e:3.33-deletion_CraContext_Model (extrevaro/e-merlin), a genome-scale metabolic model of Escherichia coli str. K-12 substr. MG1655: 3 reactions and 2 genes.
The model file names no subsystems; reactions are grouped by the subsystem or pathway that their identifiers have in BiGG, VMH, KEGG or MetaCyc, so a group may be only a fragment of its pathway.

1. E. coli biomass objective function (iJO1366) - WT - with 53.95 GAM estimate
   0.000223 10-Formyltetrahydrofolate [cytosol] + 0.000223 5-Methyltetrahydrofolate [cytosol] + 0.000279 Acetyl-CoA [cytosol] + 0.000223 2-Demethylmenaquinol 8 [cytosol] + 2.5e-05 [2Fe-2S] iron-sulfur cluster [cytosol] + 0.000223 Adenosylcobalamin [cytosol] + 0.000248 [4Fe-4S] iron-sulfur cluster [cytosol] + 0.499149 L-Alanine [cytosol] + 0.000223 S-Adenosyl-L-methionine [cytosol] + 0.28742 L-Arginine [cytosol] + 0.000223 FAD [cytosol] + 0.234232 L-Asparagine [cytosol] + 0.129799 CTP C9H12N3O14P3 [cytosol] + 0.000674 Copper [cytosol] + 0.234232 L-Aspartate [cytosol] + 0.006388 Fe2+ [cytosol] + 0.007428 Iron (Fe3+) [cytosol] + 0.088988 L-Cysteine [cytosol] + 54.12 ATP C10H12N5O13P3 [cytosol] + 0.024805 DATP C10H12N5O12P3 [cytosol] + 0.000116 Bis-molybdopterin guanine dinucleotide [cytosol] + 2e-06 Biotin [cytosol] + 0.025612 DCTP C9H12N3O13P3 [cytosol] + 0.004952 Calcium [cytosol] + 0.025612 DGTP C10H12N5O13P3 [cytosol] + 0.000223 Chorismate [cytosol] + 0.004952 Chloride [cytosol] + 0.000168 CoA [cytosol] + 2.4e-05 Co2+ [cytosol] + 0.255712 L-Glutamine [cytosol] + 0.255712 L-Glutamate [cytosol] + 0.024805 DTTP C10H13N2O14P3 [cytosol] + 0.595297 Glycine [cytosol] + 0.154187 Glycogen C6H10O5 [cytosol] + 0.000223 Enterochelin [cytosol] + 0.437778 L-Leucine [cytosol] + 3e-06 Lipoate (protein bound) [cytosol] + 0.333448 L-Lysine [cytosol] + 0.000223 Reduced glutathione [cytosol] + 0.209121 GTP C10H12N5O14P3 [cytosol] + 3.1e-05 Malonyl CoA C24H33N7O19P3S [cytosol] + 48.7529 H2O [cytosol] + 0.149336 L-Methionine [cytosol] + 0.000223 Heme O C49H56FeN4O5 [cytosol] + 0.008253 Magnesium [cytosol] + 0.000223 5,10-Methylenetetrahydrofolate [cytosol] + 0.092056 L-Histidine [cytosol] + 0.000658 Manganese [cytosol] + 0.012366 Phosphatidylethanolamine (dihexadecanoyl, n-C16:0) [cytosol] + 0.009618 Phosphatidylethanolamine (dihexadec-9enoyl, n-C16:1) [cytosol] + 7e-06 Molybdate [cytosol] + 0.004957 Phosphatidylethanolamine (dioctadec-11-enoyl, n-C18:1) [cytosol] + 7e-06 Molybdopterin cytosine dinucleotide [cytosol] + 7e-06 Molybdopterin guanine dinucleotide [cytosol] + 0.000223 Menaquinol 8 [cytosol] + 0.005707 Phosphatidylglycerol (dihexadecanoyl, n-C16:0) [cytosol] + 0.004439 Phosphatidylglycerol (dihexadec-9-enoyl, n-C16:1) [cytosol] + 0.002288 Phosphatidylglycerol (dioctadec-11-enoyl, n-C18:1) [cytosol] + 0.001787 NAD+ [cytosol] + 4.5e-05 NADH [cytosol] + 0.180021 L-Phenylalanine [cytosol] + 0.000112 NADP+ [cytosol] + 0.000335 NADPH [cytosol] + 0.000223 Protoheme C34H30FeN4O4 [cytosol] + 0.012379 Ammonium [cytosol] + 0.282306 L-Isoleucine [cytosol] + 0.000307 Nickel [cytosol] + 0.214798 L-Proline [cytosol] + 0.18569 Potassium [cytosol] + 0.03327 Putrescine [cytosol] + 0.000223 Pyridoxal 5'-phosphate [cytosol] + 0.000223 Ubiquinol-8 [cytosol] + 0.140101 UTP C9H11N2O15P3 [cytosol] + 0.000223 5,6,7,8-Tetrahydrofolate [cytosol] + 0.411184 L-Valine [cytosol] + 0.000223 Thiamine diphosphate [cytosol] + 0.246506 L-Threonine [cytosol] + 0.000223 Riboflavin C17H20N4O6 [cytosol] + 0.000324 Zinc [cytosol] + 0.209684 L-Serine [cytosol] + 0.000223 Siroheme C42H36FeN4O16 [cytosol] + 0.004126 Sulfate [cytosol] + 0.006744 Spermidine [cytosol] + 0.055234 L-Tryptophan [cytosol] + 9.8e-05 Succinyl-CoA [cytosol] + 0.133993 L-Tyrosine [cytosol] + 5.5e-05 Undecaprenyl diphosphate [cytosol] + 0.008151 Core oligosaccharide lipid A [extracellular space] + 0.002944 Cardiolipin (tetrahexadecanoyl, n-C16:0) [periplasm] + 0.00229 Cardiolipin (tetrahexadec-9-enoyl, n-C16:1) [periplasm] + 0.00118 Cardiolipin (tetraoctadec-11-enoyl, n-C18:1) [periplasm] + 0.005381 Two linked disacharide tetrapeptide murein units (uncrosslinked, middle of chain) [periplasm] + 0.005448 Two disacharide linked murein units, tetrapeptide corsslinked tetrapeptide (A2pm->D-ala) (middle of chain) [periplasm] + 0.000673 Three disacharide linked murein units (tetrapeptide crosslinked tetrapeptide (A2pm->D-ala) & tetrapeptide corsslinked tetrapeptide (A2pm->D-ala)) (middle of chain) [periplasm] + 0.031798 Phosphatidylethanolamine (dihexadecanoyl, n-C16:0) [periplasm] + 0.024732 Phosphatidylethanolamine (dihexadec-9enoyl, n-C16:1) [periplasm] + 0.012747 Phosphatidylethanolamine (dioctadec-11-enoyl, n-C18:1) [periplasm] + 0.004892 Phosphatidylglycerol (dihexadecanoyl, n-C16:0) [periplasm] + 0.003805 Phosphatidylglycerol (dihexadec-9-enoyl, n-C16:1) [periplasm] + 0.001961 Phosphatidylglycerol (dioctadec-11-enoyl, n-C18:1) [periplasm] + 0.001345 Two linked disacharide tripeptide murein units (uncrosslinked, middle of chain) [periplasm] + 0.000605 Two disacharide linked murein units, tripeptide crosslinked tetrapeptide (A2pm->D-ala) (middle of chain) [periplasm] => 53.95 ADP C10H12N5O10P2 [cytosol] + 53.95 H+ [cytosol] + 53.9459 Phosphate [cytosol] + 0.749831 Diphosphate [cytosol]

2. ATP maintenance requirement, EC 3.6.1.15, 3.6.1.3, 3.6.1.5
   ATP C10H12N5O13P3 + H2O => ADP C10H12N5O10P2 + H+ + Phosphate  (cytosol)

3. Nucleoside-triphosphatase (ATP), EC 3.6.1.15, 3.6.1.3, 3.6.1.5
   ATP C10H12N5O13P3 + H2O => ADP C10H12N5O10P2 + H+ + Phosphate  (cytosol)
   Genes: hscC or rsgA

Subsystem: Biomass and maintenance functions